AGORA2 Helicobacter pylori R32b: Pyruvate metabolism
Organism: Helicobacter pylori R32b
9 reactions and 19 genes.
Reactions are grouped by the subsystem they have in other AGORA2 strains.

reaction | equation | compartment | EC | gene rule | PMID
ACCOACL: Acetyl-CoA:carbon-dioxide ligase (ADP-forming) | Acetyl-CoA + Carboxybiotin-carboxyl-carrier protein => Holocarboxylase (biotin covalent bound to Lys residue of apoC) + Malonyl-CoA | cytoplasm | 6.4.1.2 | OUG_RS08265 and OUG_RS03845 | -
ACOAH: Acyl-CoA hydrolase | Acyl coenzyme A + H2O <=> R total + CoA + 2 H+ | cytoplasm | - | OUG_RS07945 | -
ACTNR: (R)-Acetoin racemase | (R)-Acetoin <=> (S)-Acetoin | cytoplasm | - | WP_000861397.1 or OUG_RS02895 | -
AHGDH: (S)-alpha-hydroxyglutarate dehydrogenase | NAD+ + (S)-2-Hydroxyglutarate <=> 2-Oxoglutarate + H+ + NADH | cytoplasm | - | OUG_RS07170 or WP_000285053.1 | -
ALCD19: alcohol dehydrogenase (glycerol) | D-Glyceraldehyde + H+ + NADH <=> Glycerol + NAD+ | cytoplasm | 1.1.1.1 | OUG_RS07475 | -
GLYOX: Hydroxyacylglutathione Hydrolase | H2O + (R)-S-lactoylglutathionate(1-) => Reduced glutathione + H+ + D-lactate | cytoplasm | 3.1.2.6 | OUG_RS05045 | -
POR4: Pyruvate-flavodoxin oxidoreductase (EC 1.2.7.-) | Acetyl-CoA + CO2 + Reduced ferredoxin <=> CoA + Oxidized ferredoxin + H+ + Pyruvate | cytoplasm | 1.2.7.1 | OUG_RS07450 or OUG_RS07435 or OUG_RS07440 or OUG_RS07445 | -
ACHBS: 2-aceto-2-hydroxybutanoate synthase | 2-Oxobutanoate + H+ + Pyruvate => (S)-2-Aceto-2-hydroxybutanoate + CO2 | cytoplasm | 2.2.1.6 | WP_000751317.1 | -
PTAr: phosphotransacetylase | Acetyl-CoA + phosphate <=> Acetyl phosphate + CoA | cytoplasm | 2.3.1.8 | OUG_RS08015 or OUG_RS08030 or OUG_RS08025 or OUG_RS08020 or WP_001912695.1 | -

Genes: OUG_RS08265, OUG_RS03845, WP_000751317.1, OUG_RS07945, WP_000861397.1, OUG_RS02895, OUG_RS07170, WP_000285053.1, OUG_RS07475, OUG_RS05045, OUG_RS07450, OUG_RS07435, OUG_RS07440, OUG_RS07445, OUG_RS08015, OUG_RS08030, OUG_RS08025, OUG_RS08020, WP_001912695.1